Pathway: Bacterial secretion system - Vibrio sp. STUT-A16
KEGG pathway vis03070
Organism: Vibrio sp. STUT-A16 (Prokaryotes > Bacteria > other Gammaproteobacteria > Vibrio)
Genes are placed on KEGG's reference pathway by orthology. The organism may not use every step.
Only part of this genome's gene assignments is listed here.
Class: Environmental Information Processing > Membrane transport

Gram-negative bacteria secrete a wide range of proteins whose functions include biogenesis of organelles, such as pilli and flagella, nutrient acquisition, virulence, and efflux of drugs and other toxins. Six distinct secretion systems have been shown to mediate protein export through the inner and outer membranes of Gram-negative bacteria. These pathways are highly conserved throughout the Gram-negative bacterial species. In Gram-positive bacteria, secreted proteins are commonly translocated across the single membrane by the Sec pathway or the two-arginine (Tat) pathway.

Genes
  secA (VspSTUT16_26440): preprotein translocase subunit SecA [K03070; EC 7.4.2.8]
  secB (VspSTUT16_02120): preprotein translocase subunit SecB [K03071]
  secE (VspSTUT16_01310): preprotein translocase subunit SecE [K03073]
  secF_1 (VspSTUT16_25210): preprotein translocase subunit SecF [K03074]
  secF_2 (VspSTUT16_35180): preprotein translocase subunit SecF [K03074]
  secG (VspSTUT16_05660): preprotein translocase subunit SecG [K03075]
  secY (VspSTUT16_28010): preprotein translocase subunit SecY [K03076]
  ffh (VspSTUT16_04960): signal recognition particle subunit SRP54 [K03106; EC 3.6.5.4]
  ftsY (VspSTUT16_00860): fused signal recognition particle receptor [K03110]
  tatA (VspSTUT16_30050): sec-independent protein translocase protein TatA [K03116]
  tatB (VspSTUT16_30040): sec-independent protein translocase protein TatB [K03117]
  tatC (VspSTUT16_30030): sec-independent protein translocase protein TatC [K03118]
  yajC (VspSTUT16_25230): preprotein translocase subunit YajC [K03210]
  yidC (VspSTUT16_31240): YidC/Oxa1 family membrane protein insertase [K03217]
  VspSTUT16_16970: type III secretion protein, YscX family [K04059]
  VspSTUT16_46660: type VI secretion lipoprotein [K11906]
